One subsystem of AGORA2 Staphylococcus aureus subsp aureus CIG1114, a genome-scale metabolic model of Staphylococcus aureus subsp aureus CIG1114, version 2.01: 9 reactions and 9 genes.

reaction | equation | compartment | EC | gene rule | PMID
tRNA uracil 4-sulfurtransferase | Adenylyl-[ThiS protein] + S-sulfanylcysteine-[IscS protein] + NADPH <-> AMP + HS-[IscS protein] + NADP+ + Thiocarboxy-[ThiS protein] | cytosol | - | 931433.3.2288_21.peg | -
thiazole phosphate synthesis | ATP + L-cysteine + 1-deoxy-D-xylulose 5-phosphate + L-tyrosine -> 4-Hydroxy-benzyl alcohol + 4-Methyl-5-(2-phosphoethyl)-thiazole + L-alanine + AMP + CO2 + H2O + H+ + Diphosphate | cytosol | - | unknown genes and DH34_RS15095 and unknown gene | -
thiamine-phosphate diphosphorylase | 2-Methyl-4-amino-5-hydroxymethylpyrimidine diphosphate + 4-Methyl-5-(2-phosphoethyl)-thiazole + H+ -> Diphosphate + Thiamin monophosphate | cytosol | 2.5.1.3 | DH34_RS17645 | -
Thiamine-phosphate diphosphorylase | 2-Methyl-4-amino-5-hydroxymethylpyrimidine diphosphate + 4-Methyl-5-[2-(phosphonooxy)ethyl]-1,3-thiazole-2-carboxylate + 2 H+ <-> CO2 + Diphosphate + Thiamin monophosphate | cytosol | - | 931433.3.2658_5.peg | -
Thiamin Pyrophosphokinase (Ec 2.7.6.2) | ATP + Thiamin -> AMP + H+ + Thiamine diphosphate | cytosol | 2.7.6.2 | DH34_RS12530 | -
thiaminase | H2O + Thiamin -> 4-Amino-5-hydroxymethyl-2-methylpyrimidine + 4-Methyl-5-(2-hydroxyethyl)-thiazole + H+ | cytosol | 3.5.99.2 | DH34_RS17660 | -
hydroxymethylpyrimidine kinase (ATP) | 4-Amino-5-hydroxymethyl-2-methylpyrimidine + ATP -> 4-Amino-2-methyl-5-phosphomethylpyrimidine + ADP + H+ | cytosol | 2.7.1.49 | DH34_RS17655 | -
phosphomethylpyrimidine kinase | 4-Amino-2-methyl-5-phosphomethylpyrimidine + ATP -> 2-Methyl-4-amino-5-hydroxymethylpyrimidine diphosphate + ADP | cytosol | 2.7.4.7 | 931433.3.2660_18.peg | -
hydroxyethylthiazole kinase | 4-Methyl-5-(2-hydroxyethyl)-thiazole + ATP -> 4-Methyl-5-(2-phosphoethyl)-thiazole + ADP + H+ | cytosol | 2.7.1.50 | DH34_RS17650 | -

Subsystem: Thiamine metabolism